AGORA2 Acinetobacter pittii TG6411: Flavonoid, isoflavonoid, and polyphenol metabolism
Organism: Acinetobacter pittii TG6411
26 reactions and 29 genes.

reaction | equation | compartment | EC | gene rule | PMID
S-Adenosyl-L-methionine:zymosterol C-methyltransferase | S-Adenosyl-L-methionine + zymosterol <-> S-Adenosyl-L-homocysteine + Fecosterol + proton | cytosol | - | B801_RS0103530 or WP_017398793.1 | -
S-Adenosyl-L-methionine: Cycloartenol Methyltransferase | S-Adenosyl-L-methionine + Cycloartenol <-> 24-Methylenecycloartanol + S-Adenosyl-L-homocysteine + proton | cytosol | - | WP_017398793.1 or B801_RS0103530 | -
S-Adenosyl-L-methionine:cytochrome-c-L-lysine N6-methyltransferase | Protein N6,N6-dimethyl-L-lysine + S-Adenosyl-L-methionine <-> Protein N6,N6,N6-trimethyl-L-lysine + S-Adenosyl-L-homocysteine | cytosol | - | B801_RS0116885 | -
S-Adenosyl-L-methionine:calmodulin-L-lysine N6-methyltransferase | S-Adenosyl-L-methionine + Calmodulin L-lysine <-> S-Adenosyl-L-homocysteine + Calmodulin N6-methyl-L-lysine + proton | cytosol | - | B801_RS0116885 | -
S-adenosyl-L-methionine:16-methoxy-2,3-dihydro-3-hydroxytabersonine N-methyltransferase | 16-Methoxy-2,3-dihydro-3-hydroxytabersonine + S-Adenosyl-L-methionine <-> S-Adenosyl-L-homocysteine + Deacetoxyvindoline + proton | cytosol | - | B801_RS0113400 or WP_002117298.1 | -
S-Adenosyl-L-methionine:5,7,4-trihydroxyflavone 4-O-methyltransferase | S-Adenosyl-L-methionine + Apigenin <-> Acacetin + S-Adenosyl-L-homocysteine + proton | cytosol | - | WP_017398545.1 or WP_017398547.1 | -
malonyl-CoA:4-coumaroyl-CoA malonyltransferase (cyclizing, reducing) | 4-coumaroyl-CoA(4-) + 4 proton + 3 Malonyl-CoA + Nicotinamide adenine dinucleotide phosphate - reduced <-> 3 Carbon dioxide + 4 Coenzyme A + Water + Isoliquiritigenin + Nicotinamide adenine dinucleotide phosphate | cytosol | - | WP_017398835.1 | -
Deoxylimonate A-ring-lactonohydrolase | Deoxylimonate + Water <-> Deoxylimononic acid D-ring-lactone + proton | cytosol | - | B801_RS0101785 or WP_002115207.1 or B801_RS0100250 or B801_RS0104790 or B801_RS0101580 | -
hydroxycinnamoyl-CoA:anthocyanidin 3,5-diglucoside 5-O-glucoside-6-O-hydroxycinnamoyltransferase | Caffeoyl-CoA + Pelargonidin 3,5-di-beta-D-glucoside <-> Coenzyme A + proton + Pelargonidin 3-glucoside 5-caffeoylglucoside | cytosol | - | B801_RS0105400 | -
hydroxycinnamoyl-CoA:anthocyanidin 3,5-diglucoside 5-O-glucoside-6-O-hydroxycinnamoyltransferase | Caffeoyl-CoA + Delphinidin 3,5-diglucoside <-> Coenzyme A + Delphinidin 3-glucoside 5-caffoyl-glucoside + proton | cytosol | - | B801_RS0105400 | -
hydroxycinnamoyl-CoA:anthocyanidin 3,5-diglucoside 5-O-glucoside-6-O-hydroxycinnamoyltransferase | 4-coumaroyl-CoA(4-) + Pelargonidin 3,5-di-beta-D-glucoside <-> Pelargonidin 3-O-beta-D-glucoside 5-O-(6-coumaroyl-beta-D-glucoside) + Coenzyme A | cytosol | - | B801_RS0105400 | -
hydroxycinnamoyl-CoA:anthocyanidin 3,5-diglucoside 5-O-glucoside-6-O-hydroxycinnamoyltransferase | 4-coumaroyl-CoA(4-) + Delphinidin 3,5-diglucoside <-> Delphinidin 3-O-beta-D-glucoside 5-O-(6-coumaroyl-beta-D-glucoside) + Coenzyme A | cytosol | - | B801_RS0105400 | -
hydroxycinnamoyl-CoA:anthocyanidin 3,5-diglucoside 5-O-glucoside-6-O-hydroxycinnamoyltransferase | Caffeoyl-CoA + Cyanin <-> Cyanidin 3-glucoside 5-caffeoylglucoside + Coenzyme A + proton | cytosol | - | B801_RS0105400 | -
hydroxycinnamoyl-CoA:anthocyanidin 3,5-diglucoside 5-O-glucoside-6-O-hydroxycinnamoyltransferase | 4-coumaroyl-CoA(4-) + Cyanin <-> Cyanidin 3-O-beta-D-glucoside 5-O-(6-coumaroyl-beta-D-glucoside) + Coenzyme A | cytosol | - | B801_RS0105400 | -
Kievitone-hydrate hydro-lyase | Kievitone hydrate <-> Water + Kievitone | cytosol | - | B801_RS0100670 | -
4-Methylumbelliferyl-acetate acylhydrolase | 4-Methylumbelliferyl acetate + Water <-> Acetate + proton + Hymecromone | cytosol | - | WP_017400385.1 | -
Malonyl-CoA:anthranilate N-malonyltransferase | anthranilate + Malonyl-CoA <-> Coenzyme A + N-Malonylanthranilate | cytosol | - | B801_RS0107310 or WP_002118664.1 | -
4-Methylcatechol:oxygen 1,2-oxidoreductase(decyclizing) | 4-Methylcatechol + O2 <-> 3-Methyl-cis,cis-muconate + 2 proton | cytosol | - | WP_002113693.1 or B801_RS0100020 | -
(R)-mandelate:NAD+ 2-oxidoreductase | Nicotinamide adenine dinucleotide + (R)-Mandelate <-> Benzoylformate + proton + Nicotinamide adenine dinucleotide - reduced | cytosol | - | WP_016142294.1 or B801_RS0103375 | -
quercetin:oxygen 2,3-oxidoreductase (decyclizing) | O2 + Quercetin <-> 2-Protocatechoylphloroglucinolcarboxylate + carbon monoxide | cytosol | - | WP_017399620.1 or WP_017399725.1 | -
(R)-(+)-Citronellal:NAD+ Oxidoreductase | Water + Nicotinamide adenine dinucleotide + (R)-(+)-Citronellal <-> Citronellate + 2 proton + Nicotinamide adenine dinucleotide - reduced | cytosol | - | WP_016142294.1 or B801_RS0103375 | -
(S)-(-)-Citronellal:NAD+ Oxidoreductase | Water + Nicotinamide adenine dinucleotide + (S)-3,7-Dimethyloct-6-enal <-> Citronellate + 2 proton + Nicotinamide adenine dinucleotide - reduced | cytosol | - | B801_RS0103375 or WP_016142294.1 | -
thiomorpholine-3-carboxylate:NADP+ 5,6-oxidoreductase | Nicotinamide adenine dinucleotide phosphate + Thiomorpholine 3-carboxylate <-> 3,4-Dehydrothiomorpholine-3-carboxylate + proton + Nicotinamide adenine dinucleotide phosphate - reduced | cytosol | - | WP_005066848.1 or WP_017400188.1 or WP_017400137.1 or B801_RS0112610 | -
thiomorpholine-3-carboxylate:NAD+ 5,6-oxidoreductase | Nicotinamide adenine dinucleotide + Thiomorpholine 3-carboxylate <-> 3,4-Dehydrothiomorpholine-3-carboxylate + proton + Nicotinamide adenine dinucleotide - reduced | cytosol | - | WP_005066848.1 or WP_017400188.1 or WP_017400137.1 or B801_RS0112610 | -
violaxanthin-neoxanthin isomerase (epoxide-opening) | Violaxanthin <-> Neoxanthin | cytosol | - | WP_002117975.1 | -
violaxanthin-neoxanthin isomerase (epoxide-opening) | 9-cis-Neoxanthin <-> 9-cis-Violaxanthin | cytosol | - | WP_002117975.1 | -

Genes: B801_RS0103530, WP_017398793.1, B801_RS0116885, WP_017398835.1, B801_RS0101785, WP_002115207.1, B801_RS0100250, B801_RS0104790, B801_RS0101580, B801_RS0105400, B801_RS0100670, WP_017400385.1, B801_RS0107310, WP_002118664.1, WP_002113693.1, B801_RS0100020, B801_RS0113400, WP_002117298.1, WP_016142294.1, B801_RS0103375, WP_017399620.1, WP_017399725.1, WP_017398545.1, WP_017398547.1, WP_005066848.1, WP_017400188.1, WP_017400137.1, B801_RS0112610, WP_002117975.1